Folate transport and metabolism - Chlamydia trachomatis D/SotonD5
KEGG pathway ctro04981
Organism: Chlamydia trachomatis D/SotonD5 (Prokaryotes > Bacteria > Chlamydiota > Chlamydia)
Derived from the reference map by orthology, which does not show that the pathway is active here.
Class: Organismal Systems > Digestive system

[Genes]
* SOTOND5_00687: 5-formyltetrahydrofolate cyclo-ligase family protein [K01934; EC 6.3.3.2]
* SOTOND5_00648: dihydrofolate reductase [K00287; EC 1.5.1.3]
* SOTOND5_00456: serine hydroxymethyltransferase [K00600; EC 2.1.2.1]
